One subsystem of Th17_SpecificModel_matlab (HelikarLab/COMO), a genome-scale metabolic model of Homo sapiens: 28 reactions and 23 genes.

1. 3-Hydroxy-L-kynurenine:2-oxoglutarate aminotransferase, EC 2.6.1.7
   2-Oxoglutarate + 3-Hydroxy-L-Kynurenine → 4-(2-Amino-3-Hydroxyphenyl)-2,4-Dioxobutanoate + L-Glutamate  (cytoplasm)
   Genes: AADAT or KYAT1

2. Spontaneous reaction, EC 2.7.1.11
   Xanthurenic Acid + H2O ⇌ 4-(2-Amino-3-Hydroxyphenyl)-2,4-Dioxobutanoate  (cytoplasm)

3. Kynurenine-Oxoglutarate Transaminase, EC 2.6.1.7
   L-Kynurenine + 2-Oxoglutarate ⇌ L-Glutamate + H2O + Kynurenic Acid  (cytoplasm)
   Genes: KYAT1
   Note: IT - removed H[c] on right hand side

4. Kynurenine-Oxoglutarate Transaminase, EC 2.6.1.7
   2-Oxoglutarate + 3-Hydroxy-L-Kynurenine ⇌ Xanthurenic Acid + L-Glutamate + H2O  (cytoplasm)
   Genes: KYAT1
   Note: IT - removed H[c] on right hand side even though no charged formula for Kegg compound but same as reaction RE1233C

5. Acetyl-CoA C-acetyltransferase, EC 2.3.1.9
   2 Acetyl Coenzyme A ⇌ Acetoacetyl Coenzyme A + CoA  (cytoplasm)
   Genes: ACAT2
   Note: JLR- reversible form of ACACT1

6. ACACT1rm, EC 2.3.1.9
   2 Acetyl Coenzyme A → Acetoacetyl Coenzyme A + CoA  (mitochondrion)
   Genes: ((HADHA) and (HADHB)) or ACAT1

7. 3-Hydroxybutanoyl-CoA:NAD+ oxidoreductase, mitochondria, EC 1.1.1.35
   Acetoacetyl Coenzyme A + H+ + NADH ⇌ (S)-3-Hydroxybutanoyl Coenzyme A + NAD+  (mitochondrion)
   Genes: ((HSD17B10)) or ((HADH)) or ((HADHA) and (HADHB))
   Note: Same as EC 1.1.1.157 SAB mito. some physiological

8. 3-Hydroxybutanoyl-CoA hydro-lyase, mitochondria, EC 4.2.1.17
   (S)-3-Hydroxybutanoyl Coenzyme A ⇌ Crotonoyl Coenzyme A + H2O  (mitochondrion)
   Genes: AUH or ((HADHA) and (HADHB)) or ECHS1

9. Aldehyde dehydrogenase (indole-3-acetaldehyde, NAD), EC 1.2.1.3
   H2O + Indol-3-Ylacetaldehyde + NAD+ → 2 H+ + Indole-3-Acetate + NADH  (cytoplasm)
   Genes: ALDH1A1 or ALDH1A2 or ALDH7A1 or ALDH9A1 or ALDH3A2
   Note: NCD. The formation rate of IAA from IAL was used to measure ALDH activity (9884322). Another ref. 2437936 for human blood aldehyde dehydrogenase

10. Aldehyde dehydrogenase  indole 3 acetaldehyde  NAD   mitochondrial, EC 1.2.1.3
   H2O + Indol-3-Ylacetaldehyde + NAD+ → 2 H+ + Indole-3-Acetate + NADH  (mitochondrion)
   Genes: ALDH1B1 or ALDH4A1 or ALDH2
   Note: NCD. Presence of cytoplasmic and mitochondrial isozymes of human aldehyde dehydrogenase (E.C. 1.2.1.3). Genetic ref. 8621661 for Delta-1-pyrroline-5-carboxylate dehydrogenase

11. Glutaryl-CoA dehydrogenase (mitochondria), EC 1.3.99.7
   FAD + Glutaryl Coenzyme A + H+ → Crotonoyl Coenzyme A + CO2 + FADH2  (mitochondrion)
   Genes: GCDH
   Note: SAB use of FAD is not certain

12. (S)-3-Hydroxybutanoyl-CoA:NAD oxidoreductase, EC 1.1.1.35
   Acetoacetyl Coenzyme A + H+ + NADH ⇌ (S)-3-Hydroxybutanoyl Coenzyme A + NAD+  (peroxisome)
   Genes: EHHADH or HSD17B4
   Note: Same as EC 1.1.1.157 SAB x

13. (S)-3-Hydroxybutanoyl-CoA hydro-lyase, EC 4.2.1.17
   (S)-3-Hydroxybutanoyl Coenzyme A ⇌ Crotonoyl Coenzyme A + H2O  (peroxisome)
   Genes: ECH1 or EHHADH

14. 3 Hydroxy L kynurenine hydrolase, EC 3.7.1.3
   H2O + 3-Hydroxy-L-Kynurenine → 3-Hydroxyanthranilate + L-Alanine  (cytoplasm)
   Genes: KYNU

15. Kynureninase, EC 3.7.1.3
   L-Kynurenine + H2O → L-Alanine + Anthranilate + H+  (cytoplasm)
   Genes: KYNU

16. L-Kynurenine:2-oxoglutarate aminotransferase, EC 2.6.1.7
   L-Kynurenine + 2-Oxoglutarate → 4-(2-Aminophenyl)-2,4-Dioxobutanoate + L-Glutamate  (cytoplasm)
   Genes: AADAT or KYAT1

17. 4-(2-Aminophenyl)-2,4-dioxobutanoate dehydratase, EC 2.6.1.64
   4-(2-Aminophenyl)-2,4-Dioxobutanoate → H2O + Kynurenic Acid  (cytoplasm)
   Note: SAB  name is a guess

18. L-Formylkynurenine hydrolase, EC 3.7.1.3
   N-Formyl-L-Kynurenine + H2O → L-Alanine + H+ + N-Formylanthranilate  (cytoplasm)
   Genes: KYNU
   Note: SAB changed to L form

19. Quinolinate Synthase  Eukaryotic
   Cis,Cis-2-Amino-3-(3-Oxoprop-1-Enyl)But-2-Enedioate → H2O + H+ + Quinolinic Acid  (cytoplasm)
   Note: SAB mechanism is unclear non-enzymatic

20. Glutaryl Coenzyme A: (Acceptor) 2, 3-Oxidoreductase (Decarboxylating), EC 1.3.99.7
   Glutaryl Coenzyme A + H+ + Ubiquinone-10 → Crotonoyl Coenzyme A + CO2 + Ubiquinol-10  (mitochondrion)
   Genes: GCDH

21. r0645, EC 1.2.1.32
   2-Aminomuconate 6-Semialdehyde + H2O + NAD+ ⇌ 2-Aminomuconate + 2 H+ + NADH  (cytoplasm)

22. 2-aminomuconate reductase, EC 1.5.1.-
   2-Aminomuconate + H2O + H+ + NADPH → 2-Oxoadipate + NADP+ + Ammonium  (cytoplasm)
   Note: not sure about name NCD

23. RE0549
   2-Aminomuconate 6-Semialdehyde ⇌ Picolinic Acid + H2O + H+  (cytoplasm)

24. Alcohol Dehydrogenase, EC 1.1.1.1
   5-Hydroxytryptophol + NADP+ ⇌ (5-Hydroxyindol-3-Yl)Acetaldehyde + H+ + NADPH  (cytoplasm)

25. r0758, EC 1.2.1.3
   (5-Hydroxyindol-3-Yl)Acetaldehyde + H2O + NAD+ ⇌ 5-Hydroxyindoleacetate + 2 H+ + NADH  (cytoplasm)
   Genes: ALDH3A2 or ALDH2 or ALDH1B1 or ALDH9A1 or ALDH7A1

26. RE2426, EC 3.4.21.59
   H2O + Melatonin ⇌ 6-Hydroxymelatonin + 2 H+  (cytoplasm)

27. RE2439, EC 2.5.1.18
   4 H+ + 3 Melatonin + 4 Superoxide → 3 Formyl-N-Acetyl-5-Methoxykynurenamine + 2 H2O  (cytoplasm)

28. Catechol O-Methyltransferase, EC 2.1.1.6
   5-Hydroxytryptophol + S-Adenosyl-L-Methionine → 5-Methoxytryptophol + S-Adenosyl-L-Homocysteine + H+  (cytoplasm)

Genes: AADAT, KYAT1, ACAT2, HADHA, HADHB, ACAT1, ALDH1A1, ALDH1A2, ALDH7A1, ALDH9A1, ALDH3A2, ALDH1B1, ALDH4A1, ALDH2, AUH, ECHS1, ECH1, EHHADH, GCDH, HSD17B10, HADH, HSD17B4, KYNU

Subsystem: Tryptophan metabolism